Reactions with no subsystem in Bacillus cereus F837/76 (part 4 of 7)
Subsystem of Path2Models BMID000000140619, a genome-scale metabolic model of Bacillus cereus F837/76. It holds 830 reactions and 628 genes.

- CoA + N-acetoxyarylamine <=> an N-hydroxy-arylamine + acetyl-CoA(4-) in the intracellular. Acetyl-CoA:N-hydroxyarylamine O-acetyltransferase (EC 2.3.1.118), encoded by MetaCyc_GHGC_3446_MONOMER.
- 3 H(+) + acetyl-CoA(4-) + 3-hydroxyadipyl-CoA <=> CoA + 2-[(1R,6S)-1,6-dihydroxycyclohexa-2,4-dien-1-yl]acetyl-coA + 2 H2O in the intracellular. MNXR55229_i, encoded by MetaCyc_GHGC_2897_MONOMER.
- CoA + 3-oxo-5,6-dehydrosuberyl-CoA <=> acetyl-CoA(4-) + 2,3-dehydroadipyl-CoA in the intracellular. MNXR63950_i (EC 2.3.1.16, 2.3.1.n11), encoded by MetaCyc_GHGC_5025_MONOMER.
- H2O + 2,3-dehydroadipyl-CoA <=> 3-hydroxyadipyl-CoA in the intracellular. MNXR63951_i (EC 4.2.1.17), encoded by MetaCyc_GHGC_2897_MONOMER or MetaCyc_GHGC_3476_MONOMER or MetaCyc_GHGC_4528_MONOMER or MetaCyc_GHGC_5026_MONOMER.
- CoA + 3-oxoadipyl-CoA(5-) <=> acetyl-CoA(4-) + succinyl-CoA in the intracellular. MNXR63213_i (EC 2.3.1.174), encoded by MetaCyc_GHGC_5366_MONOMER.
- acetoacetate + L-3-aminobutanoyl-CoA(3-) <=> acetyl-CoA(4-) + (5S)-5-amino-3-oxohexanoic acid zwitterion in the intracellular. MNXR20687_i, no gene assigned.
- CoA + N(3')-acetyl-2-deoxystreptamine antibiotic <=> a 2-deoxystreptamine antibiotic + acetyl-CoA(4-) in the intracellular. Acetyl-CoA:2-deoxystreptamine-antibiotic N3'-acetyltransferase (EC 2.3.1.81), encoded by MetaCyc_GHGC_2859_MONOMER.
- CoA + 2-methylacetoacetyl-CoA(4-) <=> acetyl-CoA(4-) + propanoyl-CoA in the intracellular. MNXR62028_i (EC 2.3.1.9), encoded by MetaCyc_GHGC_5366_MONOMER.
- H2O + oxaloacetate + propanoyl-CoA <=> H(+) + CoA + (2S,3S)-2-methylcitrate(3-) in the intracellular. MNXR61478_i (EC 2.3.3.5), encoded by MetaCyc_GHGC_2339_MONOMER.
- H2O + trans-2-methylaconitate <=> (2S,3S)-2-methylcitrate(3-) in the intracellular. MNXR34061_i (EC 4.2.1.117), encoded by MetaCyc_GHGC_2340_MONOMER.
- (Z)-but-2-ene-1,2,3-tricarboxylate + H2O <=> (2S,3S)-2-methylcitrate(3-) in the intracellular. MNXR33677_i (EC 4.2.1.79), encoded by MetaCyc_GHGC_2340_MONOMER.
- diphosphate(3-) + AMP + propanoyl-CoA <=> CoA + ATP + propionate in the intracellular. MNXR62077_i (EC 6.2.1.17), encoded by MetaCyc_GHGC_2556_MONOMER.
- H(+) + NADH(2-) + bicarbonate + propanoyl-CoA <=> CoA + H2O + NAD(+) + (S)-methylmalonate semialdehyde in the intracellular. MNXR62331_i (EC 1.2.1.27), no gene assigned.
- (R)-methylmalonate-semialdehyde <=> (S)-methylmalonate semialdehyde in the intracellular. RXN-14056, no gene assigned.
- 2 H(+) + NADH(2-) + 5-chlorosalicylate + dioxygen <=> CO(2) + H2O + 4-chlorocatechol + NAD(+) in the intracellular. MNXR24085_i (EC 1.14.13.1), encoded by MetaCyc_GHGC_2177_MONOMER.
- 2 H(+) + NADH(2-) + 4-chlorosalicylate + dioxygen <=> CO(2) + H2O + 4-chlorocatechol + NAD(+) in the intracellular. MNXR24084_i (EC 1.14.13.1), encoded by MetaCyc_GHGC_2177_MONOMER.
- H(+) + acetyl-CoA(4-) + malonyl-CoA <=> CoA + CO(2) + acetoacetyl-CoA in the intracellular. MNXR62395_i (EC 2.3.1.194), encoded by MetaCyc_GHGC_2556_MONOMER.
- acetoacetate + butanoyl-CoA <=> butyrate + acetoacetyl-CoA in the intracellular. MNXR61623_i (EC 2.8.3.9), encoded by MetaCyc_GHGC_2300_MONOMER.
- diphosphate(3-) + AMP + acetoacetyl-CoA <=> CoA + acetoacetate + ATP in the intracellular. MNXR61848_i (EC 6.2.1.16), encoded by MetaCyc_GHGC_2556_MONOMER.
- CoA + acetoacetyl-CoA <=> 2 acetyl-CoA(4-) in the intracellular. MNXR61851_i (EC 2.3.1.9), encoded by MetaCyc_GHGC_5366_MONOMER.
- H(+) + CoA + N(1)-acetylsperminium(3+) <=> acetyl-CoA(4-) + spermine(4+) in the intracellular. MNXR1597_i (EC 2.3.1.57, 2.6.1.29), encoded by MetaCyc_GHGC_1991_MONOMER or MetaCyc_GHGC_2624_MONOMER or MetaCyc_GHGC_5103_MONOMER.
- H(+) + CoA + Aliphatic-N-Acetyl-Diamines <=> an aliphatic α,ω-diamine + acetyl-CoA(4-) in the intracellular. MNXR20296_i (EC 2.3.1.57), encoded by MetaCyc_GHGC_1991_MONOMER or MetaCyc_GHGC_2624_MONOMER or MetaCyc_GHGC_5103_MONOMER.
- H(+) + CoA + N(1)-acetylspermidine <=> spermidine(3+) + acetyl-CoA(4-) in the intracellular. MNXR4886_i (EC 2.3.1.57), no gene assigned.
- H(+) + CoA + N(6')-acetylkanamycin B(4+) <=> acetyl-CoA(4-) + kanamycin B(5+) in the intracellular. Acetyl-CoA:kanamycin-B N6'-acetyltransferase (EC 2.3.1.82), encoded by MetaCyc_GHGC_2558_MONOMER.
- a biotinylated [BCCP dimer] + malonyl-CoA <=> a carboxylated-biotinylated [BCCP dimer] + acetyl-CoA(4-) in the intracellular. MNXR63875_i (EC 6.4.1.2), no gene assigned.
- H(+) + CoA + N-acetylphosphinatothricinate(2-) <=> acetyl-CoA(4-) + phosphinothricin(1-) in the intracellular. acetyl-CoA:phosphinothricin N-acetyltransferase (EC 2.3.1.183), encoded by MetaCyc_GHGC_2163_MONOMER or MetaCyc_GHGC_2749_MONOMER.
- H2O + 3-[(3aS,4S,5R,7aS)-5-hydroxy-7a-methyl-1-oxo-octahydro-1H-inden-4-yl]-3-oxopropanoyl-CoA <=> H(+) + 3-[(3aS,4S,5R,7aS)-5-hydroxy-7a-methyl-1-oxo-octahydro-1H-indene-4-carboxylate + acetyl-CoA(4-) in the intracellular. MNXR22346_i (EC 3.1.2.-), no gene assigned.
- CoA + 1-O-acetylmaltose <=> acetyl-CoA(4-) + beta-maltose in the intracellular. MNXR37180_i (EC 2.3.1.79), encoded by MetaCyc_GHGC_3324_MONOMER.
- beta-D-glucose + alpha-maltotetraose <=> alpha-maltotriose + beta-maltose in the intracellular. MNXR39730_i (EC 2.4.1.25), no gene assigned.
- starch + H2O <=> glucose + beta-maltose in the intracellular. MNXR61672_i (EC 3.2.1.1), encoded by MetaCyc_GHGC_1163_MONOMER.
- starch + H2O <=> D-glucopyranose + linear maltodextrin + beta-maltose in the intracellular. MNXR62565_i (EC 3.2.1.-), encoded by MetaCyc_GHGC_1163_MONOMER.
- H2O + glycogen <=> linear maltodextrin in the intracellular. MNXR63227_i (EC 3.2.1.68), no gene assigned.
- linear maltodextrin <=> a maltooligosyl-trehalose in the intracellular. MNXR61837_i (EC 5.4.99.15), no gene assigned.
- alpha,alpha-trehalose + linear maltodextrin <=> a maltooligosyl-trehalose in the intracellular. MNXR61690_i (EC 3.2.1.141), encoded by MetaCyc_GHGC_1163_MONOMER.
- linear maltodextrin + phosphate <=> linear maltodextrin + alpha-D-glucose 1-phosphate(2-) in the intracellular. 1,4-alpha-D-Glucan:orthophosphate alpha-D-glucosyltransferase (EC 2.4.1.1), encoded by MetaCyc_GHGC_4876_MONOMER or MetaCyc_GHGC_5156_MONOMER.
- beta-D-glucose 1-phosphate(2-) <=> alpha-D-glucose 1-phosphate(2-) in the intracellular. MNXR37313_i, no gene assigned.
- phosphate + alpha-D-glucose <=> alpha-D-glucose 1-phosphate(2-) + alpha-D-glucose in the intracellular. MNXR63885_i (EC 2.4.1.1), encoded by MetaCyc_GHGC_4876_MONOMER or MetaCyc_GHGC_5156_MONOMER.
- H2O + alpha-D-glucose <=> alpha-maltopentaose + alpha-D-glucose in the intracellular. MNXR61869_i (EC 3.2.1.1), encoded by MetaCyc_GHGC_1163_MONOMER or MetaCyc_GHGC_3445_MONOMER.
- H2O + alpha-D-glucose <=> alpha-maltohexaose + alpha-D-glucose in the intracellular. MNXR61734_i (EC 3.2.1.1, 3.2.1.98), encoded by MetaCyc_GHGC_1163_MONOMER.
- H2O + alpha-maltose <=> 2 alpha-D-glucose in the intracellular. MNXR14493_i (EC 3.2.1.107, 3.2.1.20, 3.2.1.22, 3.2.1.48, 3.2.1.84), encoded by MetaCyc_GHGC_420_MONOMER.
- H2O + alpha-D-glucose <=> alpha-D-glucose + alpha-D-glucose in the intracellular. MNXR62020_i (EC 3.2.1.20), encoded by MetaCyc_GHGC_420_MONOMER.
- H2O + alpha-maltotriose <=> beta-maltose + alpha-D-glucose in the intracellular. MNXR39720_i (EC 3.2.1.20), encoded by MetaCyc_GHGC_420_MONOMER.
- H2O + nigerose <=> 2 alpha-D-glucose in the intracellular. MNXR14470_i (EC 3.2.1.-, 3.2.1.20, 3.2.1.3), encoded by MetaCyc_GHGC_2445_MONOMER.
- limit dextrin + alpha-D-glucose 1-phosphate(2-) <=> glycogen + phosphate in the intracellular. MNXR61973_i (EC 2.4.1.1), encoded by MetaCyc_GHGC_4876_MONOMER or MetaCyc_GHGC_5156_MONOMER.
- alpha-maltotetraose + alpha-D-glucose 1-phosphate(2-) <=> glycogen + phosphate in the intracellular. MNXR37145_i (EC 2.4.1.1), encoded by MetaCyc_GHGC_4876_MONOMER or MetaCyc_GHGC_5156_MONOMER.
- a linear malto-oligosaccharide + phosphate <=> a linear malto-oligosaccharide + alpha-D-glucose 1-phosphate(2-) in the intracellular. MNXR37560_i (EC 2.4.1.1), encoded by MetaCyc_GHGC_4876_MONOMER or MetaCyc_GHGC_5156_MONOMER.
- alpha-maltotriose + alpha-D-glucose 1-phosphate(2-) <=> alpha-maltotetraose + phosphate in the intracellular. MNXR39737_i (EC 2.4.1.1), encoded by MetaCyc_GHGC_4876_MONOMER or MetaCyc_GHGC_5156_MONOMER.
- H2O + limit dextrin <=> alpha-maltotetraose + a debranched limit dextrin in the intracellular. MNXR63884_i (EC 3.2.1.33), encoded by MetaCyc_GHGC_4718_MONOMER.
- alpha-D-glucose 1-phosphate(2-) <=> a debranched limit dextrin + phosphate in the intracellular. MNXR37839_i (EC 2.4.1.1), encoded by MetaCyc_GHGC_4876_MONOMER or MetaCyc_GHGC_5156_MONOMER.
- beta-D-glucose + a debranched limit dextrin <=> a limit dextrin with short branches + H2O in the intracellular. MNXR19762_i (EC 3.2.1.33), no gene assigned.
- limit dextrin <=> a limit dextrin with short branches in the intracellular. MNXR63669_i (EC 2.4.1.25), no gene assigned.
- H2O + alpha-D-glucose 1-phosphate(2-) <=> D-glucopyranose + phosphate in the intracellular. D-Glucose-1-phosphate phosphohydrolase (EC 3.1.3.10), no gene assigned.
- a long-linear glucan + phosphate <=> a long-linear glucan + alpha-D-glucose 1-phosphate(2-) in the intracellular. MNXR37629_i (EC 2.4.1.1), encoded by MetaCyc_GHGC_4876_MONOMER or MetaCyc_GHGC_5156_MONOMER.
- a large-branched glucan + H2O <=> a long-linear glucan in the intracellular. MNXR22479_i (EC 3.2.1.41), encoded by MetaCyc_GHGC_2670_MONOMER or MetaCyc_GHGC_2671_MONOMER or MetaCyc_GHGC_4718_MONOMER.
- H2O + a long-linear glucan <=> a short glucan in the intracellular. MNXR22480_i (EC 3.2.1.1), encoded by MetaCyc_GHGC_1163_MONOMER.
- H2O + pullulans <=> alpha-maltotriose in the intracellular. MNXR59098_i (EC 3.2.1.135, 3.2.1.41, 3.2.1.54), encoded by MetaCyc_GHGC_2670_MONOMER or MetaCyc_GHGC_2671_MONOMER or MetaCyc_GHGC_4718_MONOMER.
- CoA + chloramphenicol 3-acetate <=> acetyl-CoA(4-) + chloramphenicol in the intracellular. Acetyl-CoA:chloramphenicol O3-acetyltransferase (EC 2.3.1.28), encoded by MetaCyc_GHGC_2398_MONOMER or MetaCyc_GHGC_2503_MONOMER.
- CoA + 3,22-dioxochol-4-en-24-oyl-CoA <=> acetyl-CoA(4-) + 3-oxo-23,24-bisnorchol-4-en-22-oyl-CoA in the intracellular. MNXR22325_i (EC 2.3.1.16), encoded by MetaCyc_GHGC_3599_MONOMER or MetaCyc_GHGC_4002_MONOMER or MetaCyc_GHGC_5025_MONOMER or MetaCyc_GHGC_5366_MONOMER.
- CoA + 3-oxohexanoyl-CoA <=> acetyl-CoA(4-) + butanoyl-CoA in the intracellular. MNXR62627_i (EC 2.3.1.16), encoded by MetaCyc_GHGC_3599_MONOMER or MetaCyc_GHGC_4002_MONOMER or MetaCyc_GHGC_5025_MONOMER or MetaCyc_GHGC_5366_MONOMER.
- CoA + 4-hydroxybenzoyl-acetyl-CoA <=> acetyl-CoA(4-) + 4-hydroxybenzoyl-CoA(4-) in the intracellular. MNXR21332_i (EC 2.3.1.16), encoded by MetaCyc_GHGC_3599_MONOMER or MetaCyc_GHGC_4002_MONOMER or MetaCyc_GHGC_5025_MONOMER or MetaCyc_GHGC_5366_MONOMER.
- CoA + 3-oxodecanoyl-CoA <=> acetyl-CoA(4-) + octanoyl-CoA(4-) in the intracellular. MNXR63113_i (EC 2.3.1.16), encoded by MetaCyc_GHGC_3599_MONOMER or MetaCyc_GHGC_4002_MONOMER or MetaCyc_GHGC_5025_MONOMER or MetaCyc_GHGC_5366_MONOMER.
- CoA + 3-oxo-fatty acyl-CoA(4-) <=> acetyl-CoA(4-) + a 2,3,4-saturated fatty acyl CoA in the intracellular. MNXR61995_i (EC 2.3.1.16), encoded by MetaCyc_GHGC_3599_MONOMER or MetaCyc_GHGC_4002_MONOMER or MetaCyc_GHGC_5025_MONOMER or MetaCyc_GHGC_5366_MONOMER.
- diphosphate(3-) + AMP + octanoyl-CoA(4-) <=> CoA + ATP + octanoate in the intracellular. MNXR2041_i (EC 6.2.1.2, 6.2.1.3), encoded by MetaCyc_GHGC_902_MONOMER or MetaCyc_GHGC_1102_MONOMER or MetaCyc_GHGC_1900_MONOMER or MetaCyc_GHGC_1952_MONOMER or MetaCyc_GHGC_2898_MONOMER or MetaCyc_GHGC_3374_MONOMER or MetaCyc_GHGC_3600_MONOMER or MetaCyc_GHGC_4530_MONOMER.
- H2O + octanal + NAD(+) <=> 2 H(+) + NADH(2-) + octanoate in the intracellular. MNXR20704_i (EC 1.2.1.3), encoded by MetaCyc_GHGC_1302_MONOMER or MetaCyc_GHGC_2293_MONOMER or MetaCyc_GHGC_2771_MONOMER or MetaCyc_GHGC_3523_MONOMER.
- phytol + NAD(+) <=> phytenal: C20H38O + NADH(2-) + H(+) in the intracellular. RXN66-478, encoded by MetaCyc_GHGC_822_MONOMER or MetaCyc_GHGC_2273_MONOMER or MetaCyc_GHGC_4348_MONOMER.
- 2 H(+) + NADH(2-) + 5-methylsalicylate + dioxygen <=> CO(2) + H2O + NAD(+) + 4-methylcatechol in the intracellular. MNXR20832_i (EC 1.14.13.1), encoded by MetaCyc_GHGC_2177_MONOMER.
- 2-Hydroxymuconate semialdehyde + CO(2) <=> H(+) + H(+) + 2-hydroxy-5-carboxymuconate-6-semialdehyde in the intracellular. MNXR62231_i, no gene assigned.
- H(+) + 2-hydroxy-5-carboxymuconate-6-semialdehyde <=> 3,4-dihydroxybenzoate + dioxygen in the intracellular. MNXR21085_i, no gene assigned.
- 2 H(+) + dioxygen + L-tryptophan zwitterion <=> N-formylkynurenine in the intracellular. MNXR37809_i (EC 1.13.11.11, 1.13.11.52), encoded by MetaCyc_GHGC_2694_MONOMER.
- H2O + N-formylkynurenine <=> 3 H(+) + L-kynurenine zwitterion + formate in the intracellular. MNXR37029_i (EC 3.5.1.9), encoded by MetaCyc_GHGC_409_MONOMER or MetaCyc_GHGC_2695_MONOMER.
- ADP + an N10-formyl-tetrahydrofolate + phosphate <=> a tetrahydrofolate-glutamate + ATP + formate in the intracellular. MNXR22734_i (EC 6.3.4.3), encoded by MetaCyc_GHGC_2083_MONOMER.
- 2 H(+) + H2O + dioxygen + 4-Imidazolone-5-propanoate <=> NH4(+) + formate + 4-oxoglutaramate in the intracellular. MNXR63351_i, no gene assigned.
- H2O + formyl-isoglutamine <=> formate + L-isoglutamine in the intracellular. MNXR22864_i, no gene assigned.
- H2O + formyl-L-methionyl peptide <=> H(+) + formate + methionyl peptide in the intracellular. Formyl-L-methionyl peptide amidohydrolase (EC 3.5.1.88), encoded by MetaCyc_GHGC_3841_MONOMER or MetaCyc_GHGC_3949_MONOMER.
- formate + 4-amino-5-aminomethyl-2-methylpyrimidine <=> formylaminopyrimidine + H2O in the intracellular. MNXR22260_i (EC 3.5.1.-), encoded by MetaCyc_GHGC_484_MONOMER.
- H2O + GTP <=> H(+) + formate + 7,8-dihydroneopterin 3'-triphosphate(4-) in the intracellular. GTP 7,8-8,9-dihydrolase (EC 3.5.4.16), encoded by MetaCyc_GHGC_1530_MONOMER.
- H(+) + N(2)-formyl-N(1)-(5-phospho-D-ribosyl)glycinamide(2-) + ADP + phosphate <=> ATP + formate + N(1)-(5-phospho-D-ribosyl)glycinamide(1-) in the intracellular. glycinamide ribonucleotide transformylase (EC 2.1.2.-), encoded by MetaCyc_GHGC_343_MONOMER.
- H2O + an electron-transfer-related quinone + a D-amino acid <=> NH4(+) + a 2-oxocarboxylate + an electron-transfer-related quinol in the intracellular. MNXR62325_i (EC 1.4.5.1), encoded by MetaCyc_GHGC_2660_MONOMER.
- H2O + dioxygen + a D-amino acid <=> NH4(+) + hydrogen peroxide + a 2-oxocarboxylate in the intracellular. D-Amino-acid:oxygen oxidoreductase (deaminating) (EC 1.4.3.2, 1.4.3.3), encoded by MetaCyc_GHGC_2775_MONOMER.
- L-ornithinium(1+) + a 2-oxocarboxylate <=> L-glutamic 5-semialdehyde zwitterion + an L-amino acid in the intracellular. L-Ornithine:2-oxo-acid aminotransferase (EC 2.6.1.13), encoded by MetaCyc_GHGC_1155_MONOMER.
- L-proline + an L-amino acid <=> a dipeptide with proline at carboxy terminal + H2O in the intracellular. MNXR36926_i (EC 3.4.13.9), encoded by MetaCyc_GHGC_2500_MONOMER or MetaCyc_GHGC_4624_MONOMER.
- an L-amino acid <=> a D-amino acid in the intracellular. amino-acid racemase (EC 5.1.1.10), encoded by MetaCyc_GHGC_4770_MONOMER.
- H2O + a peptide <=> an L-amino acid + a peptide in the intracellular. MNXR61739_i (EC 3.4.11.1, 3.4.11.14, 3.4.11.16, 3.4.11.9, 3.4.16.5, 3.4.17.1, 3.4.17.18, 3.4.17.19), encoded by MetaCyc_GHGC_3161_MONOMER or MetaCyc_GHGC_3850_MONOMER or MetaCyc_GHGC_4173_MONOMER or MetaCyc_GHGC_4700_MONOMER or MetaCyc_GHGC_4935_MONOMER or MetaCyc_GHGC_1873_MONOMER.
- an L-amino acid + L-aspartate(1-) <=> a dipetide with aspartate at N-terminal + H2O in the intracellular. MNXR36924_i (EC 3.4.13.21), encoded by MetaCyc_GHGC_1744_MONOMER or MetaCyc_GHGC_3746_MONOMER.
- H2O + protein polypeptide chain <=> an L-amino acid + a peptide in the intracellular. MNXR61741_i (EC 3.4.11.-, 3.4.11.13, 3.4.11.22, 3.4.11.23), encoded by MetaCyc_GHGC_3161_MONOMER or MetaCyc_GHGC_3850_MONOMER or MetaCyc_GHGC_4173_MONOMER or MetaCyc_GHGC_4700_MONOMER.
- an L-amino acid + a peptide <=> a peptide in the intracellular. MNXR61740_i (EC 3.4.11.10, 3.4.11.24), encoded by MetaCyc_GHGC_374_MONOMER.
- H2O + peptidoglycan <=> N-acetylmuramate + a peptide in the intracellular. MNXR61806_i (EC 3.4.24.32, 3.5.1.28), encoded by MetaCyc_GHGC_5575_MONOMER or MetaCyc_GHGC_900_MONOMER or MetaCyc_GHGC_922_MONOMER or MetaCyc_GHGC_1513_MONOMER or MetaCyc_GHGC_1781_MONOMER or MetaCyc_GHGC_2131_MONOMER or MetaCyc_GHGC_2486_MONOMER or MetaCyc_GHGC_2533_MONOMER or MetaCyc_GHGC_3244_MONOMER or MetaCyc_GHGC_3505_MONOMER or MetaCyc_GHGC_3610_MONOMER or MetaCyc_GHGC_3652_MONOMER or MetaCyc_GHGC_5197_MONOMER or MetaCyc_GHGC_5244_MONOMER.
- L-proline + a peptide <=> a L-prolyl peptide + H2O in the intracellular. MNXR61747_i (EC 3.4.11.5), encoded by MetaCyc_GHGC_1844_MONOMER.
- protein polypeptide chain <=> a peptide in the intracellular. MNXR61742_i (EC 3.4.11.15, 3.4.11.20, 3.4.11.21, 3.4.11.3, 3.4.11.6, 3.4.18.1, 3.4.21.-, 3.4.21.1, 3.4.21.10, 3.4.21.100, 3.4.21.102, 3.4.21.103, 3.4.21.106, 3.4.21.107, 3.4.21.108, 3.4.21.109, 3.4.21.112, 3.4.21.117, 3.4.21.118, 3.4.21.12, 3.4.21.19, 3.4.21.2, 3.4.21.20, 3.4.21.25, 3.4.21.26, 3.4.21.3, 3.4.21.34, 3.4.21.35, 3.4.21.36, 3.4.21.37, 3.4.21.39, 3.4.21.4, 3.4.21.48, 3.4.21.49, 3.4.21.50, 3.4.21.53, 3.4.21.57, 3.4.21.59, 3.4.21.61, 3.4.21.62, 3.4.21.63, 3.4.21.64, 3.4.21.65, 3.4.21.66, 3.4.21.67, 3.4.21.70, 3.4.21.71, 3.4.21.76, 3.4.21.78, 3.4.21.79, 3.4.21.80, 3.4.21.81, 3.4.21.82, 3.4.21.90, 3.4.21.91, 3.4.21.92, 3.4.21.93, 3.4.21.94, 3.4.21.96, 3.4.21.97, 3.4.21.99, 3.4.22.1, 3.4.22.10, 3.4.22.15, 3.4.22.16, 3.4.22.2, 3.4.22.25, 3.4.22.27, 3.4.22.3, 3.4.22.30, 3.4.22.31, 3.4.22.32, 3.4.22.33, 3.4.22.34, 3.4.22.35, 3.4.22.37, 3.4.22.38, 3.4.22.39, 3.4.22.41, 3.4.22.42, 3.4.22.43, 3.4.22.44, 3.4.22.46, 3.4.22.47, 3.4.22.48, 3.4.22.50, 3.4.22.51, 3.4.22.52, 3.4.22.6, 3.4.22.67, 3.4.22.7, 3.4.22.8, 3.4.23.1, 3.4.23.12, 3.4.23.16, 3.4.23.18, 3.4.23.19, 3.4.23.2, 3.4.23.20, 3.4.23.21, 3.4.23.22, 3.4.23.23, 3.4.23.24, 3.4.23.25, 3.4.23.26, 3.4.23.28, 3.4.23.29, 3.4.23.3, 3.4.23.30, 3.4.23.31, 3.4.23.32, 3.4.23.34, 3.4.23.40, 3.4.23.41, 3.4.23.42, 3.4.23.44, 3.4.23.47, 3.4.23.49, 3.4.23.5, 3.4.24.1, 3.4.24.11, 3.4.24.12, 3.4.24.15, 3.4.24.17, 3.4.24.18, 3.4.24.20, 3.4.24.21, 3.4.24.22, 3.4.24.23, 3.4.24.24, 3.4.24.25, 3.4.24.26, 3.4.24.27, 3.4.24.28, 3.4.24.29, 3.4.24.30, 3.4.24.31, 3.4.24.33, 3.4.24.34, 3.4.24.35, 3.4.24.36, 3.4.24.37, 3.4.24.38, 3.4.24.39, 3.4.24.40, 3.4.24.41, 3.4.24.42, 3.4.24.43, 3.4.24.44, 3.4.24.45, 3.4.24.46, 3.4.24.47, 3.4.24.48, 3.4.24.49, 3.4.24.50, 3.4.24.51, 3.4.24.52, 3.4.24.53, 3.4.24.54, 3.4.24.6, 3.4.24.60, 3.4.24.61, 3.4.24.62, 3.4.24.63, 3.4.24.65, 3.4.24.66, 3.4.24.67, 3.4.24.69, 3.4.24.72, 3.4.24.73, 3.4.24.74, 3.4.24.78, 3.4.24.81, 3.4.24.83, 3.4.24.85, 3.4.25.1, 5.3.4.1), encoded by MetaCyc_GHGC_1970_MONOMER or MetaCyc_GHGC_4472_MONOMER or MetaCyc_GHGC_106_MONOMER or MetaCyc_GHGC_202_MONOMER or MetaCyc_GHGC_5380_MONOMER or MetaCyc_GHGC_2187_MONOMER or MetaCyc_GHGC_2672_MONOMER or MetaCyc_GHGC_5373_MONOMER.
- H2O + a peptide with a leader sequence <=> a leader sequence + a peptide in the intracellular. MNXR61786_i (EC 3.4.21.89), encoded by MetaCyc_GHGC_464_MONOMER or MetaCyc_GHGC_1142_MONOMER or MetaCyc_GHGC_1295_MONOMER or MetaCyc_GHGC_3002_MONOMER or MetaCyc_GHGC_3013_MONOMER or MetaCyc_GHGC_3813_MONOMER.
- a peptide + L-glutamate <=> a L-glutamyl peptide + H2O in the intracellular. MNXR61748_i (EC 3.4.11.7), encoded by MetaCyc_GHGC_4712_MONOMER.
- a peptide <=> a collagen in the intracellular. MNXR61805_i (EC 3.4.24.3, 3.4.24.7), encoded by MetaCyc_GHGC_572_MONOMER or MetaCyc_GHGC_3477_MONOMER or MetaCyc_GHGC_3732_MONOMER.
- H2O + protein polypeptide chain <=> a peptide + dipeptide in the intracellular. MNXR61754_i (EC 3.4.14.11), encoded by MetaCyc_GHGC_2798_MONOMER.
- H2O + tripeptide <=> an L-amino acid + dipeptide in the intracellular. MNXR61746_i (EC 3.4.11.4), encoded by MetaCyc_GHGC_3712_MONOMER or MetaCyc_GHGC_4123_MONOMER.
- H2O + a protein with N-terminal methionine <=> L-methionine zwitterion + a peptide in the intracellular. MNXR61744_i (EC 3.4.11.18), encoded by MetaCyc_GHGC_158_MONOMER or MetaCyc_GHGC_1586_MONOMER or MetaCyc_GHGC_5378_MONOMER.
- thioredoxin + a protein-L-methionine-(S)-S-oxide <=> thioredoxin disulfide + H2O + L-methionine zwitterion in the intracellular. MNXR63596_i (EC 1.8.4.11), encoded by MetaCyc_GHGC_1809_MONOMER or MetaCyc_GHGC_5459_MONOMER.
- thioredoxin + a protein-L-methionine-(R)-S-oxide <=> thioredoxin disulfide + H2O + L-methionine zwitterion in the intracellular. MNXR61474_i (EC 1.8.4.12), encoded by MetaCyc_GHGC_1809_MONOMER or MetaCyc_GHGC_5459_MONOMER.
- H(+) + AMP + thioredoxin disulfide + HSO(3)(-) <=> thioredoxin + adenosine 5'-phosphosulfate in the intracellular. AMP,sulfite:thioredoxin-disulfide oxidoreductase(adenosine-5'-phosphosulfate-forming) (EC 1.8.4.10), encoded by MetaCyc_GHGC_1439_MONOMER.
- thioredoxin <=> thioredoxin disulfide + 2 e(-) in the intracellular. MNXR64198_i, no gene assigned.
- H2O + a 5-oxoprolyl-peptide <=> a peptide + 5-oxo-L-prolinate in the intracellular. MNXR61767_i (EC 3.4.19.3, 3.4.19.6), encoded by MetaCyc_GHGC_3006_MONOMER.
- H(+) + a 2-oxocarboxylate <=> CO(2) + aldehyde in the intracellular. 2-oxo-acid carboxy-lyase (aldehyde-forming) (EC 4.1.1.1), encoded by MetaCyc_GHGC_2472_MONOMER or MetaCyc_GHGC_2473_MONOMER or MetaCyc_GHGC_2490_MONOMER or MetaCyc_GHGC_2491_MONOMER.
- 2 H(+) + H2O + hnu + flavin mononucleotide + fatty acid anion <=> FMNH2 + aldehyde + dioxygen in the intracellular. Alkanal,reduced-FMN:oxygen oxidoreductase (1-hydroxylating, luminescing) (EC 1.14.14.3), encoded by MetaCyc_GHGC_1913_MONOMER or MetaCyc_GHGC_1985_MONOMER or MetaCyc_GHGC_3351_MONOMER.
- a primary alcohol + an oxidized azurin <=> aldehyde + a reduced azurin in the intracellular. alcohol:azurin oxidoreductase (EC 1.1.9.1), encoded by MetaCyc_GHGC_822_MONOMER or MetaCyc_GHGC_2273_MONOMER or MetaCyc_GHGC_4348_MONOMER.
- 2 an oxidized cytochrome cL + a primary alcohol <=> 2 a reduced cytochrome cL + aldehyde in the intracellular. MNXR37386_i (EC 1.1.2.7), encoded by MetaCyc_GHGC_822_MONOMER or MetaCyc_GHGC_2273_MONOMER or MetaCyc_GHGC_4348_MONOMER.
- a primary alcohol + 2 an oxidized cytochrome c550 <=> aldehyde + 2 a reduced cytochrome c550 in the intracellular. MNXR37387_i (EC 1.1.2.8), encoded by MetaCyc_GHGC_822_MONOMER or MetaCyc_GHGC_2273_MONOMER or MetaCyc_GHGC_4348_MONOMER.
- H2O + aldehyde + NADP(+) <=> 2 H(+) + NADPH + fatty acid anion in the intracellular. aldehyde:NADP+ oxidoreductase (EC 1.2.1.4, 1.2.1.5), encoded by MetaCyc_GHGC_1302_MONOMER or MetaCyc_GHGC_2293_MONOMER or MetaCyc_GHGC_2771_MONOMER or MetaCyc_GHGC_3523_MONOMER.
- H2O + an N-acylated aliphatic-L-amino acid <=> fatty acid anion + an aliphatic L-amino acid in the intracellular. MNXR61872_i (EC 3.5.1.14), encoded by MetaCyc_GHGC_1391_MONOMER or MetaCyc_GHGC_3132_MONOMER.
- H2O + 1,2-diacyl-sn-glycerol <=> H(+) + 2-acylglycerol + fatty acid anion in the intracellular. 1,2-Diacyl-sn-glycerol acylhydrolase (EC 3.1.1.-, 3.1.1.3), no gene assigned.
- 2-acylglycerol <=> a monoacylglycerol in the intracellular. MNXR63184_i, no gene assigned.
- H2O + monocarboxylic acid amide <=> H(+) + NH4(+) + fatty acid anion in the intracellular. Monocarboxylic acid amide amidohydrolase (EC 3.5.1.4), encoded by MetaCyc_GHGC_1892_MONOMER.
- 4 H(+) + H2O + 4 porphobilinogen(1-) <=> 4 H(+) + 4 NH4(+) + hydroxymethylbilane in the intracellular. MNXR37222_i (EC 2.5.1.61), encoded by MetaCyc_GHGC_4466_MONOMER.
- H2O + uroporphyrinogen III(8-) <=> hydroxymethylbilane in the intracellular. MNXR32575_i (EC 4.2.1.75), encoded by MetaCyc_GHGC_4465_MONOMER.
- NH4(+) + hydrogen peroxide + pyruvate <=> D-alanine zwitterion + H2O + dioxygen in the intracellular. D-alanine:oxygen oxidoreductase (deaminating) (EC 1.4.3.19, 1.4.3.3), encoded by MetaCyc_GHGC_770_MONOMER.
- D-alanine zwitterion + UDP-N-acetylmuramoyl-L-alanyl-D-glutamyl-meso-2,6-diaminoheptanedioate-D-alanine(4-) <=> UDP-N-acetylmuramoyl-L-alanyl-D-glutamyl-6-carboxy-L-lysyl-D-alanyl-D-alanine + H2O in the intracellular. UDP-N-acetylmuramoyl-L-alanyl-D-glutamyl-6-carboxy-L-lysyl-D-alanyl-D-alanine carboxypeptidase (EC 3.4.17.8), encoded by MetaCyc_GHGC_15_MONOMER or MetaCyc_GHGC_1294_MONOMER or MetaCyc_GHGC_1487_MONOMER or MetaCyc_GHGC_1921_MONOMER or MetaCyc_GHGC_2028_MONOMER or MetaCyc_GHGC_2276_MONOMER or MetaCyc_GHGC_2504_MONOMER or MetaCyc_GHGC_2531_MONOMER or MetaCyc_GHGC_2563_MONOMER or MetaCyc_GHGC_2959_MONOMER or MetaCyc_GHGC_3152_MONOMER or MetaCyc_GHGC_3197_MONOMER or MetaCyc_GHGC_3294_MONOMER or MetaCyc_GHGC_3519_MONOMER or MetaCyc_GHGC_4055_MONOMER or MetaCyc_GHGC_4518_MONOMER or MetaCyc_GHGC_4862_MONOMER or MetaCyc_GHGC_5028_MONOMER or MetaCyc_GHGC_5413_MONOMER.
- UDP-N-acetylmuramoyl-L-alanyl-D-glutamyl-6-carboxy-L-lysyl-D-alanyl-D-alanine + trans,octacis-decaprenyl phosphate <=> N-acetylmuramoyl-pentapeptide-diphospho-decaprenol + UMP(2-) in the intracellular. MNXR62269_i (EC 2.7.8.-), encoded by MetaCyc_GHGC_3888_MONOMER.
- H(+) + N-acetylglucosamine--N-acetylmuramyl-(pentapeptide) pyrophosphoryl-decaprenol + UDP <=> N-acetylmuramoyl-pentapeptide-diphospho-decaprenol + UDP-N-acetyl-alpha-D-glucosamine(2-) in the intracellular. MNXR62270_i (EC 2.4.1.227), encoded by MetaCyc_GHGC_3885_MONOMER.
- UDP-N-acetyl-alpha-D-glucosamine(2-) + ditrans,octacis-undecaprenyl phosphate <=> N-acetyl-D-glucosaminyldiphospho-ditrans,octacis-undecaprenol + UMP(2-) in the intracellular. UDP-N-acetyl-D-glucosamine:undecaprenyl-phosphate N-acetyl-D-glucosamine phosphotransferase (EC 2.7.8.33), encoded by MetaCyc_GHGC_5204_MONOMER.
- H(+) + 2 H(+) + UMP(2-) + 2 phosphate <=> UTP (3-) + 2 H2O in the intracellular. MNXR14429_i (EC 3.1.3.2, 3.6.1.29, 3.6.1.5), no gene assigned.
- H2O + an oxidized flavodoxin + dUTP(3-) <=> UTP (3-) + a reduced flavodoxin in the intracellular. MNXR24364_i, no gene assigned.
- H2O + dCTP(3-) + an oxidized flavodoxin <=> a reduced flavodoxin + CTP(3-) in the intracellular. MNXR24363_i, no gene assigned.
- 2 H2O + CTP(3-) <=> H(+) + 2 H(+) + CMP + 2 phosphate in the intracellular. MNXR9881_i (EC 3.6.1.5), no gene assigned.
- H(+) + a 1,2-diacylglycerol-3-phosphate + CTP(3-) <=> diphosphate(3-) + a CDP-2,3,4-saturated-diacylglycerol in the intracellular. MNXR63932_i (EC 2.7.7.41), encoded by MetaCyc_GHGC_3796_MONOMER.
- 3 H(+) + 6 diphosphate(3-) + 6 AMP + corynebactin + 3 H2O <=> 3 L-threonine zwitterion + 3 glycine + 6 ATP + 3 2,3-dihydroxybenzoate in the intracellular. MNXR63739_i, encoded by MetaCyc_GHGC_2360_MONOMER.